Cardiolipin Biosynthesis CL(12:0/i-13:0/17:0/19:0) (SMP0193200)

Organism: Homo sapiens
Category: Metabolite Pathway / Metabolic

Summary
Cardiolipin (CL) is an important component of the inner mitochondrial membrane where it constitutes about 20% of the total lipid composition. It is essential for the optimal function of numerous enzymes that are involved in mitochondrial energy metabolism (Wikipedia). Cardiolipin biosynthesis occurs mainly in the mitochondria, but there also exists an alternative synthesis route for CDP-diacylglycerol that takes place in the endoplasmic reticulum. This second route may supplement this pathway. All membrane-localized enzymes are coloured dark green in the image. First, dihydroxyacetone phosphate (or glycerone phosphate) from glycolysis is used by the cytosolic enzyme glycerol-3-phosphate dehydrogenase [NAD(+)] to synthesize sn-glycerol 3-phosphate. Second, the mitochondrial outer membrane enzyme glycerol-3-phosphate acyltransferase esterifies an acyl-group to the sn-1 position of sn-glycerol 3-phosphate to form 1-acyl-sn-glycerol 3-phosphate (lysophosphatidic acid or LPA). Third, the enzyme 1-acyl-sn-glycerol-3-phosphate acyltransferase converts LPA into phosphatidic acid (PA or 1,2-diacyl-sn-glycerol 3-phosphate) by esterifying an acyl-group to the sn-2 position of the glycerol backbone. PA is then transferred to the inner mitochondrial membrane to continue cardiolipin synthesis. Fourth, magnesium-dependent phosphatidate cytidylyltransferase catalyzes the conversion of PA into CDP-diacylglycerol. Fifth, CDP-diacylglycerol--glycerol-3-phosphate 3-phosphatidyltransferase synthesizes phosphatidylglycerophosphate (PGP). Sixth, phosphatidylglycerophosphatase and protein-tyrosine phosphatase dephosphorylates PGP to form phosphatidylglycerol (PG). Last, cardiolipin synthase catalyzes the synthesis of cardiolipin by transferring a phosphatidyl group from a second CDP-diacylglycerol to PG. It requires a divalent metal cation cofactor.

References
PMID 16678169, PMID 21173190, PMID 22409430, PMID 16460752, PMID 24549054, PMID 7772607, PMID 14702039, PMID 17974005